One subsystem of Path2Models BMID000000142570, a genome-scale metabolic model of Pseudomonas putida (strain DOT-T1E): 32 reactions and 56 genes.
The model assigns no subsystems; reactions are grouped by the KEGG pathway of their KEGG reaction, so a group may be only a fragment of its pathway. Arrows are two-way because the pipeline did not curate directions.

- H2O + crotonoyl-CoA(4-) <=> (S)-3-hydroxybutanoyl-CoA(4-) in the intracellular. (S)-3-Hydroxybutanoyl-CoA hydro-lyase (EC 4.2.1.-, 4.2.1.116, 4.2.1.17, 4.2.1.55), encoded by T1E_0546 or T1E_0604 or T1E_0942 or T1E_3286 or T1E_5589.
- H(+) + acetoacetyl-CoA(4-) + NADPH <=> (S)-3-hydroxybutanoyl-CoA(4-) + NADP(+) in the intracellular. (S)-3-Hydroxybutanoyl-CoA:NADP+ oxidoreductase (EC 1.1.1.157, 1.1.1.35), encoded by T1E_0150 or T1E_2549 or T1E_5534 or T1E_5591 or T1E_0604.
- H2O + 3,4-dihydroxybenzoate + NADP(+) <=> H(+) + 4-hydroxybenzoate + dioxygen + NADPH in the intracellular. 4-hydroxybenzoate,NADPH:oxygen oxidoreductase (3-hydroxylating) (EC 1.14.13.2, 1.14.13.33), encoded by T1E_0022.
- H2O + 4-hydroxybenzoyl-CoA(4-) <=> H(+) + CoA + 4-hydroxybenzoate in the intracellular. 4-Hydroxybenzoyl-CoA hydrolase (EC 3.1.2.23), encoded by T1E_5727.
- diphosphate(3-) + AMP + 4-hydroxybenzoyl-CoA(4-) <=> CoA + 4-hydroxybenzoate + ATP in the intracellular. 4-Hydroxybenzoate:CoA ligase (AMP-forming) (EC 6.2.1.27), encoded by T1E_5727.
- H2O + 3,4-dihydroxybenzoate + NAD(+) <=> H(+) + NADH(2-) + 4-hydroxybenzoate + dioxygen in the intracellular. 4-hydroxybenzoate,NADH:oxygen oxidoreductase (3-hydroxylating) (EC 1.14.13.33), encoded by T1E_0022.
- H(+) + NADH(2-) + benzene + dioxygen <=> cis-1,2-dihydrobenzene-1,2-diol + NAD(+) in the intracellular. benzene,NADH:oxygene 1,2-oxidoreductase (EC 1.14.12.3), encoded by T1E_4247 or T1E_4252 or T1E_4266 or T1E_4267 or T1E_4268 or T1E_4269.
- H(+) + NADH(2-) + catechol <=> cis-1,2-dihydrobenzene-1,2-diol + NAD(+) in the intracellular. cis-1,2-dihydrobenzene-1,2-diol:NAD+ oxidoreductase (EC 1.3.1.19), encoded by T1E_4270.
- NADH(2-) + CO(2) + catechol <=> (1R,6S)-1,6-dihydroxycyclohexa-2,4-diene-1-carboxylate + NAD(+) in the intracellular. (1R,6S)-1,6-dihydroxycyclohexa-2,4-diene-1-carboxylate:NAD+ oxidoreductase (decarboxylating) (EC 1.3.1.25), encoded by T1E_1059.
- H(+) + NADH(2-) + benzoate + dioxygen <=> (1R,6S)-1,6-dihydroxycyclohexa-2,4-diene-1-carboxylate + NAD(+) in the intracellular. R05621 (EC 1.14.12.10), encoded by T1E_1061 or T1E_1062 or T1E_1063.
- H(+) + benzoate + dioxygen + NADPH <=> (1R,6S)-1,6-dihydroxycyclohexa-2,4-diene-1-carboxylate + NADP(+) in the intracellular. R05622 (EC 1.14.12.10), encoded by T1E_1061 or T1E_1062 or T1E_1063.
- H(+) + NADH(2-) + acetyl-CoA(4-) <=> CoA + acetaldehyde + NAD(+) in the intracellular. acetaldehyde:NAD+ oxidoreductase (CoA-acetylating) (EC 1.2.1.10), encoded by T1E_4257 or T1E_4273.
- pyruvate + acetaldehyde <=> 4-hydroxy-2-oxopentanoate in the intracellular. 4-hydroxy-2-oxopentanoate pyruvate-lyase (acetaldehyde-forming) (EC 4.1.3.39), encoded by T1E_4258 or T1E_4274.
- H2O + 2-Hydroxy-2,4-pentadienoate <=> 4-hydroxy-2-oxopentanoate in the intracellular. R02601 (EC 4.2.1.-, 4.2.1.80), encoded by T1E_4256.
- 2 H(+) + 3-carboxy-cis,cis-muconate(3-) <=> 3,4-dihydroxybenzoate + dioxygen in the intracellular. Protocatechuate:oxygen 3,4-oxidoreductase (decyclizing) (EC 1.13.11.3), encoded by T1E_0829 or T1E_0830.
- 2 H(+) + cis,cis-muconate <=> catechol + dioxygen in the intracellular. Catechol:oxygen 1,2-oxidoreductase(decyclizing) (EC 1.13.11.1), encoded by T1E_1057 or T1E_1746.
- H(+) + 3-Carboxy-2-hydroxymuconate semialdehyde <=> dioxygen + 2,3-dihydroxybenzoate in the intracellular. 2,3-Dihydroxybenzoate:oxygen 3,4-oxidoreductase (decyclizing) (EC 1.13.11.14), encoded by T1E_4250.
- CoA + acetoacetyl-CoA(4-) <=> 2 acetyl-CoA(4-) in the intracellular. Acetyl-CoA:acetyl-CoA C-acetyltransferase (EC 2.3.1.16, 2.3.1.9), encoded by T1E_0149 or T1E_0548 or T1E_3602 or T1E_3753 or T1E_5535.
- CoA + 3-oxoadipyl-CoA(5-) <=> acetyl-CoA(4-) + succinyl-CoA(5-) in the intracellular. Succinyl-CoA:acetyl-CoA C-acyltransferase (EC 2.3.1.-, 2.3.1.16, 2.3.1.174), encoded by T1E_0234.
- 3-oxoadipate + succinyl-CoA(5-) <=> 3-oxoadipyl-CoA(5-) + succinate(2-) in the intracellular. Succinyl-CoA:3-oxoadipate CoA-transferase (EC 2.8.3.6), encoded by T1E_2058 or T1E_2059.
- pyruvate + oxaloacetate <=> 2-hydroxy-4-oxobutane-1,2,4-tricarboxylate in the intracellular. 4-carboxy-4-hydroxy-2-oxoadipate oxaloacetate-lyase (pyruvate-forming) (EC 4.1.3.17, 4.1.3.-), encoded by T1E_3400.
- (1E)-4-oxobut-1-ene-1,2,4-tricarboxylate + H2O <=> 2-hydroxy-4-oxobutane-1,2,4-tricarboxylate in the intracellular. R04399 (EC 4.2.1.-, 4.2.1.83), encoded by T1E_3399.
- 2 pyruvate <=> 4-hydroxy-4-methyl-2-oxoglutarate(2-) in the intracellular. 4-hydroxy-4-methyl-2-oxoglutarate pyruvate-lyase (pyruvate-forming) (EC 4.1.3.17), encoded by T1E_3400.
- H(+) + 3-carboxy-cis,cis-muconate(3-) <=> 2-(carboxylatomethyl)-5-oxo-2,5-dihydro-2-furoate(2-) in the intracellular. 2-Carboxy-2,5-dihydro-5-oxofuran-2-acetate lyase (decyclizing) (EC 5.5.1.2), encoded by T1E_0236 or T1E_3615.
- H(+) + 2-(carboxylatomethyl)-5-oxo-2,5-dihydro-2-furoate(2-) <=> CO(2) + 5-oxo-4,5-dihydro-2-furylacetate in the intracellular. 4-Carboxymuconolactone carboxy-lyase (EC 4.1.1.44), encoded by T1E_0238 or T1E_1775.
- H2O + 5-oxo-4,5-dihydro-2-furylacetate <=> H(+) + 3-oxoadipate in the intracellular. 4-carboxymethylbut-3-en-4-olide enol-lactonohydrolase (EC 3.1.1.24), encoded by T1E_0237.
- 5-oxo-2,5-dihydro-2-furylacetate <=> 5-oxo-4,5-dihydro-2-furylacetate in the intracellular. 5-oxo-2,5-dihydrofuran-2-acetate delta3-delat2-isomerase (EC 5.3.3.4), encoded by T1E_1745.
- H(+) + (3E)-2-oxohex-3-enedioate <=> CO(2) + 2-Hydroxy-2,4-pentadienoate in the intracellular. 4-Oxalocrotonate carboxy-lyase (EC 4.1.1.77), encoded by T1E_4272.
- 2-Hydroxymuconate semialdehyde + CO(2) <=> 2 H(+) + 3-Carboxy-2-hydroxymuconate semialdehyde in the intracellular. R02763 (EC 4.1.1.-), encoded by T1E_4253.
- H(+) + cis,cis-muconate <=> 5-oxo-2,5-dihydro-2-furylacetate in the intracellular. 2,5-Dihydro-5-oxofuran-2-acetate lyase (decyclizing) (EC 5.5.1.1), encoded by T1E_1744 or T1E_5503.
- (1E)-4-oxobut-1-ene-1,2,4-tricarboxylate <=> (1E)-4-oxobut-1-ene-1,2,4-tricarboxylate in the intracellular. R07839 (EC 5.3.3.16), encoded by T1E_3401.
- (3E)-2-oxohex-3-enedioate <=> (3E)-2-oxohex-3-enedioate in the intracellular. R03966 (EC 5.3.2.-, 5.3.2.6), encoded by T1E_3218 or T1E_3411 or T1E_5491.

Genes: T1E_0546, T1E_0604, T1E_0942, T1E_3286, T1E_5589, T1E_0149, T1E_0548, T1E_3602, T1E_3753, T1E_5535, T1E_5727, T1E_4258, T1E_4274, T1E_4256, T1E_4247, T1E_4252, T1E_4266, T1E_4267, T1E_4268, T1E_4269, T1E_4270, T1E_0022, T1E_0829, T1E_0830, T1E_3399, T1E_3401, T1E_3400, T1E_0236, T1E_3615, T1E_0238, T1E_1775, T1E_0150, T1E_2549, T1E_5534, T1E_5591, T1E_0234, T1E_1059, T1E_0237, T1E_1745, T1E_1744, T1E_5503, T1E_1057, T1E_1746, T1E_1061, T1E_1062, T1E_1063, T1E_2058, T1E_2059, T1E_4250, T1E_3218, T1E_3411, T1E_5491, T1E_4272, T1E_4257, T1E_4273, T1E_4253

Subsystem: Benzoate degradation